Reactions with no subsystem in an organism or community that the file does not name
Subsystem of GCF_016697325.1 (pascalaldo/bigg_models_data), a genome-scale metabolic model of an organism or community that the file does not name. It holds 201 reactions and 8 genes.

1. AMP deaminase (AMPD2)
   AMP + H2O -> IMP + Ammonia  (cytosol)
   Genes: CLOINNGCF_016697325_13755

2. Anthranilate synthase (NH3) (ANSN)
   Chorismate + Ammonia -> Anthranilate + H2O + Pyruvate  (cytosol)
   Genes: CLOINNGCF_016697325_14610

3. Pyruvate acetaldehydetransferase (decarboxylating) (ACLSa_1)
   2 H+ + Pyruvate + Thiamine diphosphate -> 2-(alpha-Hydroxyethyl)thiamine diphosphate + CO2  (cytosol)
   Genes: CLOINNGCF_016697325_02050

4. 2-aceto-2-hydroxybutanoate synthase (ACHBS2)
   2-(alpha-Hydroxyethyl)thiamine diphosphate + 2-Oxobutanoate -> (S)-2-Aceto-2-hydroxybutanoate + H+ + Thiamine diphosphate  (cytosol)
   Genes: CLOINNGCF_016697325_02050

5. Biomass reaction (Growth)
   0.000223 10-Formyltetrahydrofolate + 0.513689 L-Alanine + 0.000223 S-Adenosyl-L-methionine + 0.295792 L-Arginine + 0.241055 L-Asparagine + 0.241055 L-Aspartate + 54.1248 ATP + 0.005205 Calcium + 0.005205 Chloride + 0.000576 CoA + 0.0001 Co2+ + 0.133508 CTP + 0.000709 Copper + 0.09158 L-Cysteine + 0.026166 DATP + 0.027017 DCTP + 0.027017 DGTP + 0.026166 DTTP + 0.000223 FAD + 0.006715 Fe2+ + 0.007808 Iron (Fe3+) + 0.26316 L-Glutamine + 0.26316 L-Glutamate + 0.612638 Glycine + 0.215096 GTP + 48.6015 H2O + 0.094738 L-Histidine + 0.290529 L-Isoleucine + 0.195193 Potassium + 0.450531 L-Leucine + 0.343161 L-Lysine + 0.153686 L-Methionine + 0.008675 Magnesium + 0.000223 5,10-Methylenetetrahydrofolate + 0.000691 Manganese + 0.0001 Menaquinol 8 + 0.001831 NAD+ + 0.000447 NADP+ + 0.185265 L-Phenylalanine + 0.221055 L-Proline + 0.000223 Pyridoxal 5'-phosphate + 0.000223 Riboflavin C17H20N4O6 + 0.215792 L-Serine + 0.004338 Sulfate + 0.000223 5,6,7,8-Tetrahydrofolate + 0.000223 Thiamine diphosphate + 0.253687 L-Threonine + 0.056843 L-Tryptophan + 0.137896 L-Tyrosine + 0.1 Undecaprenyl-diphospho-N-acetylmuramoyl-(N-acetylglucosamine)-L-ala-D-glu-meso-2,6-diaminopimeloyl-D-ala-D-ala + 0.144104 UTP + 0.423162 L-Valine + 0.000341 Zinc -> 53.95 ADP + 53.95 H+ + 53.9457 Phosphate + 0.773903 Diphosphate  (cytosol)

6. Acetolactate synthase (ACLSb_1)
   2-(alpha-Hydroxyethyl)thiamine diphosphate + Pyruvate -> (S)-2-Acetolactate + H+ + Thiamine diphosphate  (cytosol)
   Genes: CLOINNGCF_016697325_02050

7. CTP synthase (NH3) (CTPS1_2)
   ATP + Ammonia + UTP -> ADP + CTP + H+ + Phosphate  (cytosol)
   Genes: CLOINNGCF_016697325_00300

8. 1 4 dihydroxy 2 naphthoate octaprenyltransferase (DHNAOT_1)
   1,4-Dihydroxy-2-naphthoate + NAD+ + All-trans-Octaprenyl diphosphate -> 2-Demethylmenaquinone 8 + CO2 + NADH + Diphosphate  (cytosol)

9. Aldose 1 epimerase (GALM)
   D-Galactose <-> Alpha D galactose  (cytosol)

10. Galactokinase (GALK2)
   Alpha D galactose + ATP -> ADP + Alpha-D-Galactose 1-phosphate + H+  (cytosol)
   Genes: CLOINNGCF_016697325_15630

11. Glutamine synthetase (GLNS_1)
   ATP + L-Glutamate + Ammonia -> ADP + L-Glutamine + Phosphate  (cytosol)
   Genes: CLOINNGCF_016697325_01275

12. Carboxylic acid dissociation (H2CO3D2)
   H+ + Bicarbonate <-> Carbonic acid  (cytosol)
   Genes: none (spontaneous)

13. NADH oxidase (NOX), EC 1.6.3.1, 1.6.3.3
   H+ + NADH + O2 -> Hydrogen peroxide + NAD+  (cytosol)
   Genes: CLOINNGCF_016697325_08510 and CLOINNGCF_016697325_08515

14. EX_2ameph_e
   2-Aminoethylphosphonate <->  (extracellular space)

15. 2  Hydroxymethyl phenol exchange (EX_2hxmp_e)
   2 Hydroxymethyl phenol <->  (extracellular space)

16. 2 Phosphoglycolate exchange (EX_2pglyc_e)
   2-Phosphoglycolate <->  (extracellular space)

17. 4-Aminobutanoate exchange (EX_4abut_e)
   4-Aminobutanoate <->  (extracellular space)

18. 4-Hydroxy-benzyl alcohol exchange (EX_4hba_e)
   4-Hydroxy-benzyl alcohol <->  (extracellular space)

19. 5-Dehydro-D-gluconate exchange (EX_5dglcn_e)
   5-Dehydro-D-gluconate <->  (extracellular space)

20. L-alanine-L-glutamate exchange (EX_LalaLglu_e)
   L-alanine-L-glutamate <->  (extracellular space)

21. R  3 Hydroxy 4Z decenic acid exchange (EX_R3hdec4e_e)
   3 Hydroxy 4Z decenic acid <->  (extracellular space)

22. R  3 Hydroxytetradecanoic acid exchange (EX_R_3httdca_e)
   3 Hydroxytetradecanoic acid <->  (extracellular space)

23. Acetoacetate exchange (EX_acac_e)
   Acetoacetate <->  (extracellular space)

24. Acetaldehyde exchange (EX_acald_e)
   Acetaldehyde <->  (extracellular space)

25. N-Acetyl-D-glucosamine exchange (EX_acgam_e)
   N-Acetyl-D-glucosamine <->  (extracellular space)

26. N-Acetyl-D-mannosamine exchange (EX_acmana_e)
   N-Acetyl-D-mannosamine <->  (extracellular space)

27. N-Acetylmuramate exchange (EX_acmum_e)
   N-Acetylmuramate <->  (extracellular space)

28. N-Acetylneuraminate exchange (EX_acnam_e)
   N-Acetylneuraminate <->  (extracellular space)

29. EX actn R LPAREN e RPAREN (EX_actn__R_e)
   R Acetoin <->  (extracellular space)

30. Adenine exchange (EX_ade_e)
   Adenine <->  (extracellular space)

31. Ala L asp L exchange (EX_ala_L_asp__L_e)
   Ala L asp L <->  (extracellular space)

32. Ala L glu L exchange (EX_ala_L_glu__L_e)
   Ala L glu L <->  (extracellular space)

33. EX_ala_L_thr__L_e
   Ala-L-Thr-L <->  (extracellular space)

34. D-Alanine exchange (EX_ala__D_e)
   D-Alanine <->  (extracellular space)

35. L-Alanine exchange (EX_ala__L_e)
   L-Alanine <->  (extracellular space)

36. Ala-gln exchange (EX_ala_gln_e)
   Ala-Gln <->  (extracellular space)

37. Ala-His exchange (EX_ala_his_e)
   Ala-His <->  (extracellular space)

38. Ala-leu exchange (EX_ala_leu_e)
   Ala-Leu <->  (extracellular space)

39. D-Alanyl-D-alanine exchange (EX_alaala_e)
   D-Alanyl-D-alanine <->  (extracellular space)

40. L-alanylglycine exchange (EX_alagly_e)
   L-alanylglycine <->  (extracellular space)

41. L alaninylhistidine exchange (EX_alahis_e)
   L alaninylhistidine <->  (extracellular space)

42. L alaninylleucine exchange (EX_alaleu_e)
   L alaninylleucine <->  (extracellular space)

43. L alaninylthreonine exchange (EX_alathr_e)
   L alaninylthreonine <->  (extracellular space)

44. L alaninyltryptophan exchange (EX_alatrp_e)
   L alaninyltryptophan <->  (extracellular space)

45. N-Acetyl-D-glucosamine(anhydrous)N-Acetylmuramic acid exchange (EX_anhgm_e)
   N-Acetyl-D-glucosamine(anhydrous)N-Acetylmuramic acid <->  (extracellular space)

46. L-Arabinose exchange (EX_arab__L_e)
   L-Arabinose <->  (extracellular space)

47. Arbutin exchange (EX_arbt_e)
   Arbutin <->  (extracellular space)

48. L-Arginine exchange (EX_arg__L_e)
   L-Arginine <->  (extracellular space)

49. L-Ascorbate exchange (EX_ascb__L_e)
   L-Ascorbate <->  (extracellular space)

50. L-Asparagine exchange (EX_asn__L_e)
   L-Asparagine <->  (extracellular space)

51. D-Aspartate exchange (EX_asp__D_e)
   D-Aspartate <->  (extracellular space)

52. L-Aspartate exchange (EX_asp__L_e)
   L-Aspartate <->  (extracellular space)

53. Beta alanyl L alanine exchange (EX_balaala_e)
   Beta alanylL alanine <->  (extracellular space)

54. Beta alanyl beta alanine exchange (EX_balabala_e)
   Beta alanyl beta alanine <->  (extracellular space)

55. Beta alanyl L glycine exchange (EX_balagly_e)
   Beta alanylL glycine <->  (extracellular space)

56. Beta alanyl L leucine exchange (EX_balaleu_e)
   Beta alanylL leucine <->  (extracellular space)

57. Beta Alaninamide exchange (EX_balamd_e)
   Beta Alaninamide <->  (extracellular space)

58. Biotin exchange (EX_btn_e)
   Biotin <->  (extracellular space)

59. Benzoate exchange (EX_bz_e)
   Benzoate <->  (extracellular space)

60. Calcium exchange (EX_ca2_e), EC 3.6.3.8
   Calcium <->  (extracellular space)

61. Exchange reaction for carnosine (EX_carn_e)
   L-Carnosine <->  (extracellular space)

62. Cellobiose exchange (EX_cellb_e)
   Cellobiose <->  (extracellular space)

63. Cys-Gly exchange (EX_cgly_e)
   Cys Gly <->  (extracellular space)

64. Choline exchange (EX_chol_e)
   Choline <->  (extracellular space)

65. EX chols LPAREN e RPAREN (EX_chols_e)
   Choline sulfate <->  (extracellular space)

66. Chorismate exchange (EX_chor_e)
   Chorismate <->  (extracellular space)

67. Citrate exchange (EX_cit_e)
   Citrate <->  (extracellular space)

68. Chloride exchange (EX_cl_e)
   Chloride <->  (extracellular space)

69. CO2 exchange (EX_co2_e)
   CO2 <->  (extracellular space)

70. Co2+ exchange (EX_cobalt2_e)
   Co2+ <->  (extracellular space)

71. Cu2+ exchange (EX_cu2_e)
   Copper <->  (extracellular space)

72. L-Cysteine exchange (EX_cys__L_e)
   L-Cysteine <->  (extracellular space)

73. EX_dachi_e
   Diacetylchitobiose <->  (extracellular space)

74. Deoxycytidine exchange (EX_dcyt_e)
   Deoxycytidine <->  (extracellular space)

75. Deoxy D Ribose exchange (EX_drib_e)
   Deoxyribose <->  (extracellular space)

76. Enterochelin exchange (EX_enter_e)
   Enterochelin <->  (extracellular space)

77. Exchange of Flavin adenine dinucleotide oxidized (EX_fad_e)
   FAD <->  (extracellular space)

78. Fe2+ exchange (EX_fe2_e)
   Fe2+ <->  (extracellular space)

79. Fe3+ exchange (EX_fe3_e)
   Iron (Fe3+) <->  (extracellular space)

80. Fe(III)dicitrate exchange (EX_fe3dcit_e)
   Fe(III)dicitrate <->  (extracellular space)

81. Ferrypyoverdine  P putida KT2440 specific  exchange (EX_fe3pyovd_kt_e)
   Ferrypyoverdine P putida KT2440 specific <->  (extracellular space)

82. Fe-enterobactin exchange (EX_feenter_e)
   Fe-enterobactin <->  (extracellular space)

83. FMN exchange (EX_fmn_e)
   FMN C17H19N4O9P <->  (extracellular space)

84. EX fol LPAREN e RPAREN (EX_fol_e)
   Folate <->  (extracellular space)

85. D-Fructose exchange (EX_fru_e)
   D-Fructose <->  (extracellular space)

86. EX_fuc_e
   L-fuculose <->  (extracellular space)

87. Beta D-Galactose exchange (EX_gal_bD_e)
   Beta D-Galactose <->  (extracellular space)

88. D-Galactose exchange (EX_gal_e)
   D-Galactose <->  (extracellular space)

89. D Galactosamine exchange (EX_galam_e)
   D Galactosamine C6H13NO5 <->  (extracellular space)

90. Galactitol exchange (EX_galt_e)
   Galactitol <->  (extracellular space)

91. D-Glucosamine exchange (EX_gam_e)
   D-Glucosamine <->  (extracellular space)

92. D-Glucose exchange (EX_glc__D_e)
   D-Glucose <->  (extracellular space)

93. EX_glc__aD_e
   Alpha D-glucose <->  (extracellular space)

94. L-Glutamine exchange (EX_gln__L_e)
   L-Glutamine <->  (extracellular space)

95. L-Glutamate exchange (EX_glu__L_e)
   L-Glutamate <->  (extracellular space)

96. Gly asn L exchange (EX_gly_asn__L_e)
   Gly asn L <->  (extracellular space)

97. Gly asp L exchange (EX_gly_asp__L_e)
   Gly asp L <->  (extracellular space)

98. Gly-cys exchange (EX_gly_cys_e)
   Gly-Cys <->  (extracellular space)

99. Glycine exchange (EX_gly_e)
   Glycine <->  (extracellular space)

100. EX_gly_gln_e
   Gly-Gln <->  (extracellular space)

101. Gly glu L exchange (EX_gly_glu__L_e)
   Gly glu L <->  (extracellular space)

102. EX_gly_leu_e
   Gly-Leu <->  (extracellular space)

103. Gly-met exchange (EX_gly_met_e)
   Gly-Met <->  (extracellular space)

104. Gly-Phe exchange (EX_gly_phe_e)
   Gly-Phe <->  (extracellular space)

105. Gly pro L exchange (EX_gly_pro__L_e)
   Gly pro L C7H12N2O3 <->  (extracellular space)

106. Gly-tyr exchange (EX_gly_tyr_e)
   Gly-Tyr <->  (extracellular space)

107. Glycine betaine exchange (EX_glyb_e)
   Glycine betaine <->  (extracellular space)

108. L glycinylglutamine exchange (EX_glygln_e)
   L glycinylglutamine <->  (extracellular space)

109. L glycinylglutamate exchange (EX_glyglu_e)
   L glycinylglutamate <->  (extracellular space)

110. EX_glyglygln_e
   Glycine-glycine-glutamine tripeptide <->  (extracellular space)

111. L Glycinylmethionine exchange (EX_glymet_e)
   L Glycinylmethionine <->  (extracellular space)

112. Exchange reaction for glycylphenylalaine (EX_glyphe_e)
   Glycylphenylalanine <->  (extracellular space)

113. L glycinylserine exchange (EX_glyser_e)
   L glycinylserine <->  (extracellular space)

114. Reduced glutathione exchange (EX_gthrd_e)
   Reduced glutathione <->  (extracellular space)

115. Guanine exchange (EX_gua_e)
   Guanine <->  (extracellular space)

116. H2 exchange (EX_h2_e)
   Hydrogen <->  (extracellular space)

117. H2O exchange (EX_h2o_e)
   H2O <->  (extracellular space)

118. Hydrogen sulfide exchange (EX_h2s_e)
   Hydrogen sulfide <->  (extracellular space)

119. H+ exchange (EX_h_e)
   H+ <->  (extracellular space)

120. EX_ham_e
   Hydroxylamine <->  (extracellular space)

121. L-Histidine exchange (EX_his__L_e)
   L-Histidine <->  (extracellular space)

122. L histidinylglycine exchange (EX_hisgly_e)
   L histidinylglycine <->  (extracellular space)

123. L histidinylhistidine exchange (EX_hishis_e)
   L histidinylhistidine <->  (extracellular space)

124. Hydroquinone exchange (EX_hqn_e)
   Hydroquinone <->  (extracellular space)

125. Hypoxanthine exchange (EX_hxan_e)
   Hypoxanthine <->  (extracellular space)

126. L-Isoleucine exchange (EX_ile__L_e)
   L-Isoleucine <->  (extracellular space)

127. Myo-Inositol exchange (EX_inost_e)
   Myo-Inositol <->  (extracellular space)

128. EX_istfrnA_e
   Iron bound extracellular staphyloferrin A <->  (extracellular space)

129. EX_istfrnB_e
   Iron bound extracellular staphyloferrin B <->  (extracellular space)

130. K+ exchange (EX_k_e)
   Potassium <->  (extracellular space)

131. L-Lactate exchange (EX_lac__L_e)
   L-Lactate <->  (extracellular space)

132. Lactose exchange (EX_lcts_e)
   Lactose <->  (extracellular space)

133. L-Leucine exchange (EX_leu__L_e)
   L-Leucine <->  (extracellular space)

134. Exchange reaction for leucylleucine (EX_leuleu_e)
   Leucylleucine <->  (extracellular space)

135. L-Lysine exchange (EX_lys__L_e)
   L-Lysine <->  (extracellular space)

136. EX_lysglugly_e
   Lysine-glutamine-glycine tripeptide <->  (extracellular space)

137. Alpha Methyl D glucoside exchange (EX_madg_e)
   Alpha Methyl D glucoside <->  (extracellular space)

138. L-Malate exchange (EX_mal__L_e)
   L-Malate <->  (extracellular space)

139. Maltose exchange (EX_malt_e)
   Maltose <->  (extracellular space)

140. EX malthp LPAREN e RPAREN (EX_malthp_e)
   Maltoheptaose <->  (extracellular space)

141. Maltohexaose exchange (EX_malthx_e)
   Maltohexaose <->  (extracellular space)

142. Maltotriose exchange (EX_malttr_e)
   Maltotriose <->  (extracellular space)

143. D-Mannose exchange (EX_man_e)
   D-Mannose <->  (extracellular space)

144. 2(alpha-D-Mannosyl)-D-glycerate exchange (EX_manglyc_e)
   2(alpha-D-Mannosyl)-D-glycerate <->  (extracellular space)

145. Beta Methylglucoside exchange (EX_mbdg_e)
   Beta Methylglucoside <->  (extracellular space)

146. Methanol exchange (EX_meoh_e)
   Methanol <->  (extracellular space)

147. Met L ala L exchange (EX_met_L_ala__L_e)
   Met L ala L C8H16N2O3S <->  (extracellular space)

148. D-Methionine exchange (EX_met__D_e)
   D-Methionine <->  (extracellular space)

149. L-Methionine exchange (EX_met__L_e)
   L-Methionine <->  (extracellular space)

150. L Methionine S oxide exchange (EX_metox_e)
   L Methionine S oxide <->  (extracellular space)

151. L-methionine-R-sulfoxide exchange (EX_metsox_R__L_e)
   L-methionine-R-sulfoxide <->  (extracellular space)

152. L-Methionine S-oxide exchange (EX_metsox_S__L_e)
   L-Methionine Sulfoxide <->  (extracellular space)

153. Mg exchange (EX_mg2_e)
   Magnesium <->  (extracellular space)

154. Mn2+ exchange (EX_mn2_e)
   Manganese <->  (extracellular space)

155. D-Mannitol exchange (EX_mnl_e)
   D-Mannitol <->  (extracellular space)

156. Methanesulfonate exchange (EX_mso3_e)
   Methanesulfonate <->  (extracellular space)

157. (2R,4S)-2-methyl-2,3,3,4-tetrahydroxytetrahydrofuran exchange (EX_mththf_e)
   (2R,4S)-2-methyl-2,3,3,4-tetrahydroxytetrahydrofuran <->  (extracellular space)

158. Ammonia exchange (EX_nh4_e)
   Ammonium <->  (extracellular space)

159. Nitrate exchange (EX_no3_e)
   Nitrate <->  (extracellular space)

160. O2 exchange (EX_o2_e)
   O2 <->  (extracellular space)

161. L-Phenylalanine exchange (EX_phe__L_e)
   L-Phenylalanine <->  (extracellular space)

162. Protoheme exchange (EX_pheme_e)
   Protoheme <->  (extracellular space)

163. Phosphate exchange (EX_pi_e)
   Phosphate <->  (extracellular space)

164. Propanoyl phosphate exchange (EX_ppap_e)
   Propanoyl phosphate <->  (extracellular space)

165. EX_ppat_e
   Phosphonate <->  (extracellular space)

166. L-Proline exchange (EX_pro__L_e)
   L-Proline <->  (extracellular space)

167. L-Prolinylglycine exchange (EX_progly_e)
   L-Prolinylglycine <->  (extracellular space)

168. EX_prohisglu_e
   Proline-histidine-glutamine tripeptide <->  (extracellular space)

169. Putrescine exchange (EX_ptrc_e)
   Putrescine <->  (extracellular space)

170. Pyoverdine  P putida specific  exchange (EX_pyovd_kt_e)
   Pyoverdine P putida specific <->  (extracellular space)

171. Raffinose exchange (EX_raffin_e)
   Raffinose <->  (extracellular space)

172. D-Ribose exchange (EX_rib__D_e)
   D-Ribose <->  (extracellular space)

173. Riboflavin exchange (EX_ribflv_e)
   Riboflavin C17H20N4O6 <->  (extracellular space)

174. EX s LPAREN e RPAREN (EX_s_e)
   Sulfur <->  (extracellular space)

175. Salicin exchange (EX_salcn_e)
   Salicin <->  (extracellular space)

176. D-Sorbitol exchange (EX_sbt__D_e)
   D-Sorbitol <->  (extracellular space)

177. Selenate exchange (EX_sel_e)
   Selenate <->  (extracellular space)

178. D-Serine exchange (EX_ser__D_e)
   D-Serine <->  (extracellular space)

179. L-Serine exchange (EX_ser__L_e)
   L-Serine <->  (extracellular space)

180. EX_serglugly_e
   Serine-glutamine-glycine tripeptide <->  (extracellular space)

181. Selenite exchange (EX_slnt_e)
   Selenite <->  (extracellular space)

182. Sulfate exchange (EX_so4_e)
   Sulfate <->  (extracellular space)

183. Spermidine exchange (EX_spmd_e)
   Spermidine <->  (extracellular space)

184. EX_stfrnA_e
   Staphyloferrin A <->  (extracellular space)

185. EX_stfrnB_e
   Staphyloferrin B <->  (extracellular space)

186. Sucrose exchange (EX_sucr_e)
   Sucrose <->  (extracellular space)

187. Sulfoacetate exchange (EX_sula_e)
   Sulfoacetate <->  (extracellular space)

188. EX_tgt_e
   Tagatose <->  (extracellular space)

189. Thiamin exchange (EX_thm_e)
   Thiamin <->  (extracellular space)

190. L-Threonine exchange (EX_thr__L_e)
   L-Threonine <->  (extracellular space)

191. Thymine exchange (EX_thym_e)
   Thymine <->  (extracellular space)

192. EX_tmam_e
   Trimethylamine <->  (extracellular space)

193. Trehalose exchange (EX_tre_e)
   Trehalose <->  (extracellular space)

194. L-Tryptophan exchange (EX_trp__L_e)
   L-Tryptophan <->  (extracellular space)

195. L-Tyrosine exchange (EX_tyr__L_e)
   L-Tyrosine <->  (extracellular space)

196. Uracil exchange (EX_ura_e)
   Uracil <->  (extracellular space)

197. Urea exchange (EX_urea_e)
   Urea <->  (extracellular space)

198. L-Valine exchange (EX_val__L_e)
   L-Valine <->  (extracellular space)

199. Xanthine exchange (EX_xan_e)
   Xanthine <->  (extracellular space)

200. D-Xylose exchange (EX_xyl__D_e)
   D-Xylose <->  (extracellular space)

201. Zinc exchange (EX_zn2_e)
   Zinc <->  (extracellular space)

Genes: CLOINNGCF_016697325_02050, CLOINNGCF_016697325_13755, CLOINNGCF_016697325_14610, CLOINNGCF_016697325_00300, CLOINNGCF_016697325_15630, CLOINNGCF_016697325_01275, CLOINNGCF_016697325_08510, CLOINNGCF_016697325_08515